Glycerolipid metabolism in Methanosarcina acetivorans C2A
Subsystem of OptFlux repository model iMB745, a genome-scale metabolic model of Methanosarcina acetivorans C2A. It holds 1 reaction and 2 genes.
The model file names no subsystems; reactions are grouped by the subsystem or pathway that their identifiers have in BiGG, VMH, KEGG or MetaCyc, so a group may be only a fragment of its pathway.

- glyald + h + nadph => glyc + nadp in the cytoplasm. Alcohol dehydrogenase  glycerol  NADP (EC 1.1.1.2, 1.1.1.21, 1.1.1.372), encoded by MA_RS02120 or MA_RS09910.